AGORA2 Bacillus cereus MSX A1: Starch and sucrose metabolism
Organism: Bacillus cereus MSX A1
21 reactions and 20 genes.

1. Alpha-Amylase, Extracellular (Strch1 -> Strch2)
   8 Water + starch, structure 1 (1,6-{7[1,4-Glc], 4[1,4-Glc]}) -> 8 D-glucose + starch, structure 2 (1,6-{2[1,4-Glc], [1,4-Glc]})  (extracellular space)

2. Oligo-1, 6-Glucosidase (Strch2 ->Strch3), Extracellular
   Water + starch, structure 2 (1,6-{2[1,4-Glc], [1,4-Glc]}) -> D-glucose + Maltose  (extracellular space)

3. Alpha-Amylase, Extracellular (Glygn2 -> Glygn4)
   glycogen, structure 2 (glycogenin-1,6-{7[1,4-Glc], 4[1,4-Glc]}) + 8 Water -> 8 D-glucose + glycogen, structure 4 (glycogenin-1,6-{2[1,4-Glc], [1,4-Glc]})  (extracellular space)

4. Oligo-1, 6-Glucosidase (Glygn4 -> Glygn5), Extracellular
   glycogen, structure 4 (glycogenin-1,6-{2[1,4-Glc], [1,4-Glc]}) + Water -> D-glucose + glycogen, structure 5 (glycogenin-2[1,4-Glc])  (extracellular space)

5. Glucoamylase, Extracellular (Glygn5 -> Malt)
   glycogen, structure 5 (glycogenin-2[1,4-Glc]) + Water -> Tyr-194 of apo-glycogenin protein (primer for glycogen synthesis) + Maltose  (extracellular space)

6. Maltodextrin glucosidase (dextrin), EC 3.2.1.20
   Dextrin + 5 Water -> 6 D-glucose  (cytosol)
   Genes: WP_001044700.1 or II5_RS04630 or WP_000415168.1

7. Sucrose:sucrose 1F-beta-D-fructosyltransferase
   2 Sucrose <-> 1F-beta-D-Fructosylsucrose + D-glucose  (cytosol)
   Genes: II5_RS01125 or II5_RS22180 or WP_000658372.1 or WP_000150190.1

8. glycogen synthase (ADPGlc), EC 2.4.1.21
   ADP alpha-D-glucoside(2-) -> ADP + Glycogen + proton  (cytosol)
   Genes: II5_RS00160

9. glycogen phosphorylase
   Glycogen + hydrogenphosphate -> D-Glucose 1-phosphate  (cytosol)
   Genes: II5_RS00165 or WP_000494093.1

10. 3 phospho D glyceroyl phosphate alpha D glucose 1 phosphate 6 phosphotransferase
   3-Phospho-D-glyceroyl phosphate + D-Glucose 1-phosphate -> 3-Phospho-D-glycerate + Alpha-D-Glucose 1,6-bisphosphate  (cytosol)
   Genes: II5_RS01580

11. Glucose-1-phosphate cytidylyltransferase (EC 2.7.7.33)
   CTP + D-Glucose 1-phosphate + proton <-> CDPglucose + Diphosphate  (cytosol)
   Genes: WP_000864426.1 or II5_RS07560

12. D Glucose 1 phosphate D glucose 1 phosphate 6 phosphotransferase irreversible
   2 D-Glucose 1-phosphate + proton -> Alpha-D-Glucose 1,6-bisphosphate + D-glucose  (cytosol)
   Genes: WP_001227513.1

13. Isomaltose 6-alpha-D-glucanohydrolase, EC 3.2.1.10
   Water + Isomaltose, Brachiose -> 2 D-glucose  (cytosol)
   Genes: WP_001044700.1 or II5_RS04630 or WP_000415168.1

14. Maltodextrin glucosidase (maltoheptaose), EC 3.2.1.1
   Water + maltoheptaose -> D-glucose + Maltohexaose  (cytosol)
   Genes: II5_RS04630 or WP_000415168.1 or WP_001044700.1

15. Maltodextrin glucosidase (maltohexaose), EC 3.2.1.1
   Water + Maltohexaose -> D-glucose + maltopentaose  (cytosol)
   Genes: WP_001044700.1 or II5_RS04630 or WP_000415168.1

16. Maltodextrin glucosidase (maltopentaose), EC 3.2.1.1
   Water + maltopentaose -> D-glucose + Maltotetraose  (cytosol)
   Genes: WP_000415168.1 or II5_RS04630 or WP_001044700.1

17. Maltodextrin glucosidase (maltotetraose), EC 3.2.1.1
   Water + Maltotetraose -> D-glucose + maltotriose  (cytosol)
   Genes: II5_RS04630 or WP_000415168.1 or WP_001044700.1

18. Maltodextrin Glucosidase (Maltotriose), EC 3.2.1.20
   Water + maltotriose -> D-glucose + Maltose  (cytosol)
   Genes: WP_001044700.1 or WP_000415168.1 or II5_RS04630

19. Alpha-Glucosidase, EC 3.2.1.20
   Water + Maltose -> 2 D-glucose  (cytosol)
   Genes: (II5_RS04630 or WP_000415168.1 or WP_001044700.1) or II5_RS23335

20. maltose O-acetyltransferase, EC 2.3.1.79
   Acetyl-CoA + Maltose <-> Acetyl-maltose + Coenzyme A  (cytosol)
   Genes: (II5_RS01270 or II5_RS08355 or WP_000845628.1) or II5_RS12405

21. trehalose-6-phosphate hydrolase, EC 3.2.1.93
   Water + alpha,alpha-Trehalose 6-phosphate -> D-Glucose 6-phosphate + D-glucose  (cytosol)
   Genes: II5_RS22020

Genes: WP_001044700.1, II5_RS04630, WP_000415168.1, II5_RS01580, WP_000864426.1, II5_RS07560, WP_001227513.1, II5_RS00165, WP_000494093.1, II5_RS00160, II5_RS23335, II5_RS01270, II5_RS08355, WP_000845628.1, II5_RS12405, II5_RS01125, II5_RS22180, WP_000658372.1, WP_000150190.1, II5_RS22020